A KEGG organism pathway
Organism: Geoglobus ahangari (Prokaryotes > Archaea > Methanobacteriota > Geoglobus) (part 1 of 2)
The steps and any description are KEGG's general ones. This genome's genes are matched to them by orthology.

Reaction sequence 1
Step 1: Pyruvate <=> (S)-2-Acetolactate. (S)-2-Acetolactate + CO2 <=> 2 Pyruvate (R00226, EC 2.2.1.6). Catalysed by acetolactate synthase I/II/III large subunit: GAH_00330, GAH_01274, GAH_01826; acetolactate synthase I/III small subunit: GAH_01275.
Step 2: (S)-2-Acetolactate <=> 3-Hydroxy-3-methyl-2-oxobutanoic acid (R05071, EC 1.1.1.86). Catalysed by ketol-acid reductoisomerase: GAH_00107.
Step 3: 3-Hydroxy-3-methyl-2-oxobutanoic acid <=> (R)-2,3-Dihydroxy-3-methylbutanoate. (R)-2,3-Dihydroxy-3-methylbutanoate + NADP+ <=> 3-Hydroxy-3-methyl-2-oxobutanoic acid + NADPH + H+ (R04440, EC 1.1.1.86). Catalysed by ketol-acid reductoisomerase: GAH_00107.
- Alternative to steps 2-3: (S)-2-Acetolactate => (R)-2,3-Dihydroxy-3-methylbutanoate. (R)-2,3-Dihydroxy-3-methylbutanoate + NADP+ <=> (S)-2-Acetolactate + NADPH + H+ (R04439, EC 1.1.1.86). Catalysed by ketol-acid reductoisomerase: GAH_00107.
Step 4: (R)-2,3-Dihydroxy-3-methylbutanoate <=> 3-Methyl-2-oxobutanoic acid. (R)-2,3-Dihydroxy-3-methylbutanoate <=> 3-Methyl-2-oxobutanoic acid + H2O (R04441, EC 4.2.1.9). Catalysed by dihydroxy-acid dehydratase: GAH_00006.
Step 5: 3-Methyl-2-oxobutanoic acid <=> L-Valine. L-Valine + 2-Oxoglutarate <=> 3-Methyl-2-oxobutanoic acid + L-Glutamate (R01214, EC 2.6.1.42). Catalysed by branched-chain amino acid aminotransferase: GAH_00757.
Step 6: New starting compound: 2-Oxobutanoate <=> (S)-2-Aceto-2-hydroxybutanoate. Pyruvate + 2-Oxobutanoate <=> (S)-2-Aceto-2-hydroxybutanoate + CO2 (R08648, EC 2.2.1.6). Catalysed by acetolactate synthase I/II/III large subunit: GAH_00330, GAH_01274, GAH_01826; acetolactate synthase I/III small subunit: GAH_01275.
Step 7: (S)-2-Aceto-2-hydroxybutanoate <=> (R)-3-Hydroxy-3-methyl-2-oxopentanoate (R05069, EC 1.1.1.86). Catalysed by ketol-acid reductoisomerase: GAH_00107.
Step 8: (R)-3-Hydroxy-3-methyl-2-oxopentanoate <=> (R)-2,3-Dihydroxy-3-methylpentanoate. (R)-2,3-Dihydroxy-3-methylpentanoate + NADP+ <=> (R)-3-Hydroxy-3-methyl-2-oxopentanoate + NADPH + H+ (R05068, EC 1.1.1.86). Catalysed by ketol-acid reductoisomerase: GAH_00107.
Step 9: (R)-2,3-Dihydroxy-3-methylpentanoate <=> (S)-3-Methyl-2-oxopentanoic acid. (R)-2,3-Dihydroxy-3-methylpentanoate <=> (S)-3-Methyl-2-oxopentanoic acid + H2O (R05070, EC 4.2.1.9). Catalysed by dihydroxy-acid dehydratase: GAH_00006.
Step 10: (S)-3-Methyl-2-oxopentanoic acid <=> L-Isoleucine. L-Isoleucine + 2-Oxoglutarate <=> (S)-3-Methyl-2-oxopentanoic acid + L-Glutamate (R02199, EC 2.6.1.42). Catalysed by branched-chain amino acid aminotransferase: GAH_00757.

Reaction sequence 2
Step 1: L-Aspartate <=> 4-Phospho-L-aspartate. ATP + L-Aspartate <=> ADP + 4-Phospho-L-aspartate (R00480, EC 2.7.2.4). Catalysed by aspartate kinase: GAH_01868.
Step 2: 4-Phospho-L-aspartate <=> L-Aspartate 4-semialdehyde. L-Aspartate 4-semialdehyde + Orthophosphate + NADP+ <=> 4-Phospho-L-aspartate + NADPH + H+ (R02291, EC 1.2.1.11). Catalysed by aspartate-semialdehyde dehydrogenase: GAH_01573.
Step 3: L-Aspartate 4-semialdehyde <=> (2S,4S)-4-Hydroxy-2,3,4,5-tetrahydrodipicolinate. L-Aspartate 4-semialdehyde + Pyruvate <=> (2S,4S)-4-Hydroxy-2,3,4,5-tetrahydrodipicolinate + H2O (R10147, EC 4.3.3.7). Catalysed by 4-hydroxy-tetrahydrodipicolinate synthase: GAH_00522.
Step 4: (2S,4S)-4-Hydroxy-2,3,4,5-tetrahydrodipicolinate <=> 2,3,4,5-Tetrahydrodipicolinate. 2,3,4,5-Tetrahydrodipicolinate + NAD+ + H2O <=> (2S,4S)-4-Hydroxy-2,3,4,5-tetrahydrodipicolinate + NADH + H+ (R04198, EC 1.17.1.8). Catalysed by 4-hydroxy-tetrahydrodipicolinate reductase: GAH_00525. Alternatively: 2,3,4,5-Tetrahydrodipicolinate + NADP+ + H2O <=> (2S,4S)-4-Hydroxy-2,3,4,5-tetrahydrodipicolinate + NADPH + H+ (R04199, EC 1.17.1.8). Catalysed by 4-hydroxy-tetrahydrodipicolinate reductase: GAH_00525.
Step 5: 2,3,4,5-Tetrahydrodipicolinate <=> LL-2,6-Diaminoheptanedioate. LL-2,6-Diaminoheptanedioate + 2-Oxoglutarate <=> 2,3,4,5-Tetrahydrodipicolinate + L-Glutamate + H2O (R07613, EC 2.6.1.83). Catalysed by LL-diaminopimelate aminotransferase: GAH_00257.
Step 6: LL-2,6-Diaminoheptanedioate <=> meso-2,6-Diaminoheptanedioate (R02735, EC 5.1.1.7). Catalysed by diaminopimelate epimerase: GAH_01678.
Step 7: meso-2,6-Diaminoheptanedioate <=> L-Lysine. meso-2,6-Diaminoheptanedioate <=> L-Lysine + CO2 (R00451, EC 4.1.1.20). Catalysed by diaminopimelate decarboxylase: GAH_00256.

Reaction sequence 3 (genes listed for only part of it)
Step 1: Acetyl-CoA <=> Acetoacetyl-CoA. 2 Acetyl-CoA <=> CoA + Acetoacetyl-CoA (R00238, EC 2.3.1.9). Catalysed by acetyl-CoA C-acetyltransferase: GAH_00292, GAH_00485, GAH_00625, GAH_00626, GAH_01327, GAH_01328, GAH_01886, GAH_02049.
Step 2: Acetoacetyl-CoA + Acetyl-CoA <=> (S)-3-Hydroxy-3-methylglutaryl-CoA. (S)-3-Hydroxy-3-methylglutaryl-CoA + CoA <=> Acetyl-CoA + H2O + Acetoacetyl-CoA (R01978, EC 2.3.3.10). Catalysed by hydroxymethylglutaryl-CoA synthase: GAH_01885.
Step 3: (S)-3-Hydroxy-3-methylglutaryl-CoA <=> (R)-Mevalonate. (R)-Mevalonate + CoA + 2 NAD+ <=> (S)-3-Hydroxy-3-methylglutaryl-CoA + 2 NADH + 2 H+ (R02081, EC 1.1.1.88). Catalysed by hydroxymethylglutaryl-CoA reductase: GAH_00518.
Step 4: (R)-Mevalonate <=> (R)-5-Phosphomevalonate. ATP + (R)-Mevalonate <=> ADP + (R)-5-Phosphomevalonate (R02245, EC 2.7.1.36). Catalysed by mevalonate kinase: GAH_00189.
Step 5: (R)-5-Phosphomevalonate <=> trans-Anhydromevalonate 5-phosphate. (R)-5-Phosphomevalonate <=> trans-Anhydromevalonate 5-phosphate + H2O (R12894, EC 4.2.1.182). Catalysed by phosphomecalonate degydratase small subunit: GAH_00858; phosphomecalonate degydratase large subunit: GAH_00857.
Step 6: trans-Anhydromevalonate 5-phosphate <=> Isopentenyl phosphate. trans-Anhydromevalonate 5-phosphate <=> Isopentenyl phosphate + CO2 (R12895, EC 4.1.1.126). Catalysed by flavin prenyltransferase: GAH_01570; anhydromevalonate phosphate decarboxylase: GAH_00517.
Step 7: From the product of step 3: (R)-Mevalonate <=> (R)-Mevalonate 3-phosphate. Reaction R10779. No gene is listed for this step.
Step 8: (R)-Mevalonate 3-phosphate <=> (R)-Mevalonate 3,5-bisphosphate. Reaction R10780. No gene is listed for this step.
Step 9: (R)-Mevalonate 3,5-bisphosphate <=> Isopentenyl phosphate. Reaction R10781. No gene is listed for this step.
Step 10: Isopentenyl phosphate <=> Isopentenyl diphosphate. ATP + Isopentenyl phosphate <=> ADP + Isopentenyl diphosphate (R10093, EC 2.7.4.26). Catalysed by isopentenyl phosphate kinase: GAH_00188.
Step 11: Isopentenyl diphosphate <=> Dimethylallyl diphosphate (R01123, EC 5.3.3.2). Catalysed by isopentenyl-diphosphate Delta-isomerase: GAH_00057.

Reaction sequence 4
Step 1: Chorismate <=> Anthranilate. Chorismate + Ammonia <=> Anthranilate + Pyruvate + H2O (R00985, EC 4.1.3.27). Catalysed by anthranilate synthase component I: GAH_01785; anthranilate synthase component II: GAH_01786. Alternatively: Chorismate + L-Glutamine <=> Anthranilate + Pyruvate + L-Glutamate (R00986, EC 4.1.3.27). Catalysed by anthranilate synthase component I: GAH_01785; anthranilate synthase component II: GAH_01786.
Step 2: Anthranilate <=> N-(5-Phospho-D-ribosyl)anthranilate. N-(5-Phospho-D-ribosyl)anthranilate + Diphosphate <=> Anthranilate + 5-Phospho-alpha-D-ribose 1-diphosphate (R01073, EC 2.4.2.18). Catalysed by anthranilate phosphoribosyltransferase: GAH_01784.
Step 3: N-(5-Phospho-D-ribosyl)anthranilate <=> 1-(2-Carboxyphenylamino)-1-deoxy-D-ribulose 5-phosphate (R03509, EC 5.3.1.24). Catalysed by phosphoribosylanthranilate isomerase: GAH_01787.
Step 4: 1-(2-Carboxyphenylamino)-1-deoxy-D-ribulose 5-phosphate <=> Indoleglycerol phosphate. 1-(2-Carboxyphenylamino)-1-deoxy-D-ribulose 5-phosphate <=> Indoleglycerol phosphate + CO2 + H2O (R03508, EC 4.1.1.48). Catalysed by indole-3-glycerol phosphate synthase: GAH_01783.
Step 5: Indoleglycerol phosphate <=> L-Tryptophan. L-Serine + Indoleglycerol phosphate <=> L-Tryptophan + D-Glyceraldehyde 3-phosphate + H2O (R02722, EC 4.2.1.20). Catalysed by tryptophan synthase alpha chain: GAH_01790; tryptophan synthase beta chain: GAH_01789; tryptophan synthase beta chain: GAH_01226.

Reaction sequence 5
Step 1: 3-Methyl-2-oxobutanoic acid + Acetyl-CoA <=> alpha-Isopropylmalate. alpha-Isopropylmalate + CoA <=> Acetyl-CoA + 3-Methyl-2-oxobutanoic acid + H2O (R01213, EC 2.3.3.13). Catalysed by 2-isopropylmalate synthase: GAH_01283.
Step 2: alpha-Isopropylmalate <=> (2R,3S)-3-Isopropylmalate. alpha-Isopropylmalate <=> 2-Isopropylmaleate + H2O (R03968, EC 4.2.1.33). Catalysed by 3-isopropylmalate/(R)-2-methylmalate dehydratase large subunit: GAH_00677, GAH_01900; 3-isopropylmalate/(R)-2-methylmalate dehydratase small subunit: GAH_00814, GAH_01813. Then: (2R,3S)-3-Isopropylmalate <=> 2-Isopropylmaleate + H2O (R04001, EC 4.2.1.33). Catalysed by 3-isopropylmalate/(R)-2-methylmalate dehydratase large subunit: GAH_00677, GAH_01900; 3-isopropylmalate/(R)-2-methylmalate dehydratase small subunit: GAH_00814, GAH_01813.
Step 3: (2R,3S)-3-Isopropylmalate => 4-Methyl-2-oxopentanoate. (2R,3S)-3-Isopropylmalate + NAD+ <=> (2S)-2-Isopropyl-3-oxosuccinate + NADH + H+ (R04426, EC 1.1.1.85). Catalysed by 3-isopropylmalate dehydrogenase: GAH_00815. Then: 4-Methyl-2-oxopentanoate + CO2 <=> (2S)-2-Isopropyl-3-oxosuccinate (R01652). Non-enzymatic.

Reaction sequence 6
Step 1: Dimethylallyl diphosphate + Isopentenyl diphosphate <=> Geranyl diphosphate. Dimethylallyl diphosphate + Isopentenyl diphosphate <=> Diphosphate + Geranyl diphosphate (R01658, EC 2.5.1.1). Catalysed by geranylgeranyl diphosphate synthase, type I: GAH_00058.
Step 2: Geranyl diphosphate + Isopentenyl diphosphate <=> trans,trans-Farnesyl diphosphate. Geranyl diphosphate + Isopentenyl diphosphate <=> Diphosphate + trans,trans-Farnesyl diphosphate (R02003, EC 2.5.1.10). Catalysed by geranylgeranyl diphosphate synthase, type I: GAH_00058.
Step 3: trans,trans-Farnesyl diphosphate + Isopentenyl diphosphate <=> Geranylgeranyl diphosphate. trans,trans-Farnesyl diphosphate + Isopentenyl diphosphate <=> Diphosphate + Geranylgeranyl diphosphate (R02061, EC 2.5.1.29). Catalysed by geranylgeranyl diphosphate synthase, type I: GAH_00058.

Reaction sequence 7 (genes listed for only part of it)
Step 1: 5-Phospho-alpha-D-ribose 1-diphosphate <=> 1-(5-Phospho-D-ribosyl)-ATP. 1-(5-Phospho-D-ribosyl)-ATP + Diphosphate <=> ATP + 5-Phospho-alpha-D-ribose 1-diphosphate (R01071, EC 2.4.2.17). Catalysed by ATP phosphoribosyltransferase: GAH_01774.
Step 2: 1-(5-Phospho-D-ribosyl)-ATP <=> Phosphoribosyl-AMP. 1-(5-Phospho-D-ribosyl)-ATP + H2O <=> Phosphoribosyl-AMP + Diphosphate (R04035, EC 3.6.1.31). Catalysed by phosphoribosyl-ATP pyrophosphohydrolase: GAH_00013.
Step 3: Phosphoribosyl-AMP <=> 5-(5-Phospho-D-ribosylaminoformimino)-1-(5-phosphoribosyl)-imidazole-4-carboxamide. Phosphoribosyl-AMP + H2O <=> 5-(5-Phospho-D-ribosylaminoformimino)-1-(5-phosphoribosyl)-imidazole-4-carboxamide (R04037, EC 3.5.4.19). Catalysed by phosphoribosyl-AMP cyclohydrolase: GAH_00961.
Step 4: 5-(5-Phospho-D-ribosylaminoformimino)-1-(5-phosphoribosyl)-imidazole-4-carboxamide <=> N-(5'-Phospho-D-1'-ribulosylformimino)-5-amino-1-(5''-phospho-D-ribosyl)-4-imidazolecarboxamide (R04640, EC 5.3.1.16). Catalysed by phosphoribosylformimino-5-aminoimidazole carboxamide ribotide isomerase: GAH_00391, GAH_00744.
Step 5: N-(5'-Phospho-D-1'-ribulosylformimino)-5-amino-1-(5''-phospho-D-ribosyl)-4-imidazolecarboxamide <=> D-erythro-1-(Imidazol-4-yl)glycerol 3-phosphate. N-(5'-Phospho-D-1'-ribulosylformimino)-5-amino-1-(5''-phospho-D-ribosyl)-4-imidazolecarboxamide + L-Glutamine <=> D-erythro-1-(Imidazol-4-yl)glycerol 3-phosphate + 1-(5'-Phosphoribosyl)-5-amino-4-imidazolecarboxamide + L-Glutamate (R04558, EC 4.3.2.10). Catalysed by imidazole glycerol-phosphate synthase subunit HisF: GAH_00985; imidazole glycerol-phosphate synthase subunit HisH: GAH_01611.
Step 6: D-erythro-1-(Imidazol-4-yl)glycerol 3-phosphate <=> 3-(Imidazol-4-yl)-2-oxopropyl phosphate. D-erythro-1-(Imidazol-4-yl)glycerol 3-phosphate <=> 3-(Imidazol-4-yl)-2-oxopropyl phosphate + H2O (R03457, EC 4.2.1.19). Catalysed by imidazoleglycerol-phosphate dehydratase / histidinol-phosphatase: GAH_00392.
Step 7: 3-(Imidazol-4-yl)-2-oxopropyl phosphate <=> L-Histidinol phosphate. L-Histidinol phosphate + 2-Oxoglutarate <=> 3-(Imidazol-4-yl)-2-oxopropyl phosphate + L-Glutamate (R03243, EC 2.6.1.9). Catalysed by histidinol-phosphate aminotransferase: GAH_00465, GAH_01666.
Step 8: L-Histidinol phosphate <=> L-Histidinol. L-Histidinol phosphate + H2O <=> L-Histidinol + Orthophosphate (R03013, EC 3.1.3.15). Catalysed by imidazoleglycerol-phosphate dehydratase / histidinol-phosphatase: GAH_00392.
Step 9: L-Histidinol <=> L-Histidinal. Reaction R03012. No gene is listed for this step.
Step 10: L-Histidinal <=> L-Histidine. Reaction R01163. No gene is listed for this step.

Reaction sequence 8 (genes listed for only part of it)
Step 1: L-Glutamyl-tRNA(Glu) <=> (S)-4-Amino-5-oxopentanoate. L-Glutamyl-tRNA(Glu) + NADPH + H+ <=> (S)-4-Amino-5-oxopentanoate + tRNA(Glu) + NADP+ (R04109, EC 1.2.1.70). Catalysed by glutamyl-tRNA reductase: GAH_00273.
Step 2: (S)-4-Amino-5-oxopentanoate <=> 5-Aminolevulinate. 5-Aminolevulinate <=> (S)-4-Amino-5-oxopentanoate (R02272, EC 5.4.3.8). Catalysed by glutamate-1-semialdehyde 2,1-aminomutase: GAH_00275, GAH_00638.
Step 3: 5-Aminolevulinate <=> Porphobilinogen. 2 5-Aminolevulinate <=> Porphobilinogen + 2 H2O (R00036, EC 4.2.1.24). Catalysed by porphobilinogen synthase: GAH_00274.
Step 4: Porphobilinogen <=> Hydroxymethylbilane. 4 Porphobilinogen + H2O <=> Hydroxymethylbilane + 4 Ammonia (R00084, EC 2.5.1.61). Catalysed by hydroxymethylbilane synthase: GAH_00276.
Step 5: Hydroxymethylbilane <=> Uroporphyrinogen III. Hydroxymethylbilane <=> Uroporphyrinogen III + H2O (R03165, EC 4.2.1.75). Catalysed by uroporphyrinogen-III synthase: GAH_00850.
Step 6: Uroporphyrinogen III <=> Precorrin 2. 2 S-Adenosyl-L-methionine + Uroporphyrinogen III <=> 2 S-Adenosyl-L-homocysteine + Precorrin 2 (R03194, EC 2.1.1.107). Catalysed by uroporphyrin-III C-methyltransferase: GAH_00277, GAH_01631.
Step 7: Precorrin 2 <=> Sirohydrochlorin. Precorrin 2 + NAD+ <=> Sirohydrochlorin + NADH + H+ (R03947, EC 1.3.1.76). Catalysed by precorrin-2 dehydrogenase: GAH_01503.
Step 8: Sirohydrochlorin <=> Siroheme. Reaction R02864. No gene is listed for this step.

Reaction sequence 9 (genes listed for only part of it)
Step 1: Phosphoenolpyruvate + D-Erythrose 4-phosphate <=> 2-Dehydro-3-deoxy-D-arabino-heptonate 7-phosphate. Reaction R01826. No gene is listed for this step.
Step 2: 2-Dehydro-3-deoxy-D-arabino-heptonate 7-phosphate <=> 3-Dehydroquinate. Reaction R03083. No gene is listed for this step.
Step 3: 3-Dehydroquinate <=> 3-Dehydroshikimate. 3-Dehydroquinate <=> 3-Dehydroshikimate + H2O (R03084, EC 4.2.1.10). Catalysed by 3-dehydroquinate dehydratase I: GAH_01753.
Step 4: 3-Dehydroshikimate <=> Shikimate. Shikimate + NADP+ <=> 3-Dehydroshikimate + NADPH + H+ (R02413, EC 1.1.1.25). Catalysed by shikimate dehydrogenase: GAH_01435.
Step 5: Shikimate <=> Shikimate 3-phosphate. ATP + Shikimate <=> ADP + Shikimate 3-phosphate (R02412, EC 2.7.1.71). Catalysed by shikimate kinase: GAH_00664.
Step 6: Shikimate 3-phosphate <=> 5-O-(1-Carboxyvinyl)-3-phosphoshikimate. Phosphoenolpyruvate + Shikimate 3-phosphate <=> Orthophosphate + 5-O-(1-Carboxyvinyl)-3-phosphoshikimate (R03460, EC 2.5.1.19). Catalysed by 3-phosphoshikimate 1-carboxyvinyltransferase: GAH_00792.
Step 7: 5-O-(1-Carboxyvinyl)-3-phosphoshikimate <=> Chorismate. 5-O-(1-Carboxyvinyl)-3-phosphoshikimate <=> Chorismate + Orthophosphate (R01714, EC 4.2.3.5). Catalysed by chorismate synthase: GAH_00791.

Reaction sequence 10 (genes listed for only part of it)
Step 1: GTP <=> 2,5-Diamino-6-(5-phospho-D-ribosylamino)pyrimidin-4(3H)-one. GTP + 4 H2O <=> Formate + 2,5-Diamino-6-(5-phospho-D-ribosylamino)pyrimidin-4(3H)-one + 2 Orthophosphate (R00425, EC 3.5.4.25). Catalysed by 3,4-dihydroxy 2-butanone 4-phosphate synthase / GTP cyclohydrolase II: GAH_00475.
Step 2: 2,5-Diamino-6-(5-phospho-D-ribosylamino)pyrimidin-4(3H)-one <=> 5-Amino-6-(5'-phosphoribosylamino)uracil. Reaction R03459. No gene is listed for this step.
Step 3: 5-Amino-6-(5'-phosphoribosylamino)uracil <=> 5-Amino-6-(5'-phospho-D-ribitylamino)uracil. Reaction R03458. No gene is listed for this step.
Step 4: 5-Amino-6-(5'-phospho-D-ribitylamino)uracil <=> 5-Amino-6-(1-D-ribitylamino)uracil. Reaction R07280. No gene is listed for this step.
Step 5: New starting compound: D-Ribulose 5-phosphate <=> L-3,4-Dihydroxybutan-2-one 4-phosphate. D-Ribulose 5-phosphate <=> L-3,4-Dihydroxybutan-2-one 4-phosphate + Formate (R07281, EC 4.1.99.12). Catalysed by 3,4-dihydroxy 2-butanone 4-phosphate synthase: GAH_00798; 3,4-dihydroxy 2-butanone 4-phosphate synthase / GTP cyclohydrolase II: GAH_00475.
Step 6: 5-Amino-6-(1-D-ribitylamino)uracil + L-3,4-Dihydroxybutan-2-one 4-phosphate <=> 6,7-Dimethyl-8-(D-ribityl)lumazine. 5-Amino-6-(1-D-ribitylamino)uracil + L-3,4-Dihydroxybutan-2-one 4-phosphate <=> 6,7-Dimethyl-8-(D-ribityl)lumazine + 2 H2O + Orthophosphate (R04457, EC 2.5.1.78). Catalysed by 6,7-dimethyl-8-ribityllumazine synthase: GAH_01029.
Step 7: 6,7-Dimethyl-8-(D-ribityl)lumazine <=> Riboflavin. 2 6,7-Dimethyl-8-(D-ribityl)lumazine <=> Riboflavin + 5-Amino-6-(1-D-ribitylamino)uracil (R00066, EC 2.5.1.9). Catalysed by riboflavin synthase: GAH_01974.
Step 8: Riboflavin <=> FMN. Reaction R00549. No gene is listed for this step.
Step 9: FMN <=> FAD. ATP + FMN <=> Diphosphate + FAD (R00161, EC 2.7.7.2). Catalysed by FAD synthetase: GAH_01102.

Reaction sequence 11 (genes listed for only part of it)
Step 1: L-Aspartate <=> 4-Phospho-L-aspartate. Reaction R00480 (GAH_01868), as in step 1 of reaction sequence 2.
Step 2: 4-Phospho-L-aspartate <=> L-Aspartate 4-semialdehyde. Reaction R02291 (GAH_01573), as in step 2 of reaction sequence 2.
Step 3: L-Aspartate 4-semialdehyde <=> L-Homoserine. L-Homoserine + NAD+ <=> L-Aspartate 4-semialdehyde + NADH + H+ (R01773, EC 1.1.1.3). Catalysed by homoserine dehydrogenase: GAH_00759. Alternatively: L-Homoserine + NADP+ <=> L-Aspartate 4-semialdehyde + NADPH + H+ (R01775, EC 1.1.1.3). Catalysed by homoserine dehydrogenase: GAH_00759.
Step 4: L-Homoserine <=> O-Phospho-L-homoserine. Reaction R01771. No gene is listed for this step.
Step 5: O-Phospho-L-homoserine <=> L-Threonine. O-Phospho-L-homoserine + H2O <=> L-Threonine + Orthophosphate (R01466, EC 4.2.3.1). Catalysed by threonine synthase: GAH_00001, GAH_01145.

Reaction sequence 12 (genes listed for only part of it)
Step 1: Ammonia <=> L-Glutamine. ATP + L-Glutamate + Ammonia <=> ADP + Orthophosphate + L-Glutamine (R00253, EC 6.3.1.2). Catalysed by glutamine synthetase: GAH_01658.
Step 2: L-Glutamine <=> Carbamoyl phosphate. 2 ATP + L-Glutamine + HCO3- + H2O <=> 2 ADP + Orthophosphate + L-Glutamate + Carbamoyl phosphate (R00575, EC 6.3.5.5). Catalysed by carbamoyl-phosphate synthase large subunit: GAH_01780; carbamoyl-phosphate synthase small subunit: GAH_01779.
Step 3: Carbamoyl phosphate <=> L-Citrulline. Carbamoyl phosphate + L-Ornithine <=> Orthophosphate + L-Citrulline (R01398, EC 2.1.3.3). Catalysed by ornithine carbamoyltransferase: GAH_01133.
Step 4: L-Citrulline <=> N-(L-Arginino)succinate. ATP + L-Citrulline + L-Aspartate <=> AMP + Diphosphate + N-(L-Arginino)succinate (R01954, EC 6.3.4.5). Catalysed by argininosuccinate synthase: GAH_01149.
Step 5: N-(L-Arginino)succinate <=> L-Arginine. N-(L-Arginino)succinate <=> Fumarate + L-Arginine (R01086, EC 4.3.2.1). Catalysed by argininosuccinate lyase: GAH_00269.
Step 6: L-Arginine <=> CO2 + Ammonia. Reaction R13308. No gene is listed for this step.

Reaction sequence 13 (genes listed for only part of it)
Step 1: Siroheme <=> 12,18-Didecarboxysiroheme. Reaction R12000. No gene is listed for this step.
Step 2: 12,18-Didecarboxysiroheme <=> Fe-coproporphyrin III (R12001). Catalysed by Fe-coproporphyrin III synthase: GAH_00114.
Step 3: Fe-coproporphyrin III <=> Heme. Fe-coproporphyrin III + 2 S-Adenosyl-L-methionine <=> Heme + 2 CO2 + 2 5'-Deoxyadenosine + 2 L-Methionine (R12002, EC 1.3.98.6). Catalysed by AdoMet-dependent heme synthase: GAH_00348.

Further reactions
- L-Glutamate <=> L-Glutamyl-tRNA(Glu). tRNA(Glu) + L-Glutamate + ATP <=> L-Glutamyl-tRNA(Glu) + Diphosphate + AMP (R05578, EC 6.1.1.17). Catalysed by glutamyl-tRNA synthetase: GAH_00059.
- D-Ribulose 1,5-bisphosphate <=> 2-Phosphoglycolate + 3-Phospho-D-glycerate. D-Ribulose 1,5-bisphosphate + Oxygen <=> 3-Phospho-D-glycerate + 2-Phosphoglycolate (R03140, EC 4.1.1.39). Catalysed by ribulose-bisphosphate carboxylase large chain: GAH_00737.
- 2-Phosphoglycolate <=> Glycolate. 2-Phosphoglycolate + H2O <=> Glycolate + Orthophosphate (R01334, EC 3.1.3.18). Catalysed by phosphoglycolate phosphatase: GAH_01246.
- Glycolate + Oxygen <=> Glyoxylate + Hydrogen peroxide (R00475, EC 1.1.3.15). Catalysed by glycolate dehydrogenase FAD-linked subunit: GAH_00112, GAH_00497, GAH_00754.
- Glycine <=> L-Serine. 5,10-Methylenetetrahydrofolate + Glycine + H2O <=> Tetrahydrofolate + L-Serine (R00945, EC 2.1.2.1). Catalysed by glycine hydroxymethyltransferase: GAH_00806.
- 4-Hydroxybenzoate + all-trans-Polyprenyl diphosphate <=> 4-Hydroxy-3-polyprenylbenzoate. all-trans-Polyprenyl diphosphate + 4-Hydroxybenzoate <=> 4-Hydroxy-3-polyprenylbenzoate + Diphosphate (R05000, EC 2.5.1.39). Catalysed by 4-hydroxybenzoate polyprenyltransferase: GAH_00304.
- 4-Hydroxy-3-polyprenylbenzoate <=> 2-Polyprenylphenol. 2-Polyprenylphenol + CO2 <=> 4-Hydroxy-3-polyprenylbenzoate (R04985, EC 4.1.1.98). Catalysed by 4-hydroxy-3-polyprenylbenzoate decarboxylase: GAH_01625; flavin prenyltransferase: GAH_01570.
- D-Fructose 6-phosphate <=> D-Mannose 6-phosphate. D-Mannose 6-phosphate <=> D-Fructose 6-phosphate (R00772, EC 5.3.1.8). Catalysed by mannose-1-phosphate guanylyltransferase / mannose-6-phosphate isomerase: GAH_00592.
- D-Mannose 6-phosphate <=> D-Mannose 1-phosphate (R01818, EC 5.4.2.8). Catalysed by phosphomannomutase / phosphoglucomutase: GAH_01903.
- D-Mannose 1-phosphate <=> GDP-mannose. GTP + D-Mannose 1-phosphate <=> Diphosphate + GDP-mannose (R00885, EC 2.7.7.13). Catalysed by mannose-1-phosphate guanylyltransferase / mannose-6-phosphate isomerase: GAH_00592.
- Anthranilate <=> Anthraniloyl-CoA. ATP + Anthranilate + CoA <=> AMP + Diphosphate + Anthraniloyl-CoA (R00982, EC 6.2.1.32). Catalysed by 2-aminobenzoate-CoA ligase: GAH_01124.
- Indoleglycerol phosphate <=> Indole. Indoleglycerol phosphate <=> Indole + D-Glyceraldehyde 3-phosphate (R02340, EC 4.2.1.20). Catalysed by tryptophan synthase alpha chain: GAH_01790; tryptophan synthase beta chain: GAH_01789; tryptophan synthase beta chain: GAH_01226.
- L-Methionine <=> S-Adenosyl-L-methionine. Orthophosphate + Diphosphate + S-Adenosyl-L-methionine <=> ATP + L-Methionine + H2O (R00177, EC 2.5.1.6). Catalysed by S-adenosylmethionine synthetase: GAH_01845.
- (2-Aminobenzoyl)acetyl-CoA <=> (2-Aminobenzoyl)acetate. (2-Aminobenzoyl)acetyl-CoA + H2O <=> (2-Aminobenzoyl)acetate + CoA (R11542, EC 3.1.2.32). Catalysed by 2-aminobenzoylacetyl-CoA thioesterase: GAH_01404.
- Acetyl-CoA + Oxaloacetate <=> Citrate. Citrate + CoA <=> Acetyl-CoA + H2O + Oxaloacetate (R00351, EC 2.3.3.5). Catalysed by 2-methylcitrate synthase: GAH_00258.
- (S)-Malate <=> Oxaloacetate. (S)-Malate + NAD+ <=> Oxaloacetate + NADH + H+ (R00342, EC 1.1.1.37). Catalysed by malate dehydrogenase: GAH_00039.
- 2-Dehydropantoate <=> (R)-Pantoate. (R)-Pantoate + NADP+ <=> 2-Dehydropantoate + NADPH + H+ (R02472, EC 1.1.1.169). Catalysed by 2-dehydropantoate 2-reductase: GAH_00656.
- L-Aspartate <=> beta-Alanine. L-Aspartate <=> beta-Alanine + CO2 (R00489, EC 4.1.1.11). Catalysed by tyrosine decarboxylase / aspartate 1-decarboxylase: GAH_00469.

This pathway is Biosynthesis of secondary metabolites - Geoglobus ahangari.
KEGG pathway gah01110
Class: Pathway map
